One subsystem of AGORA2 Klebsiella pneumoniae subsp pneumoniae ST512 K30BO, a genome-scale metabolic model of Klebsiella pneumoniae subsp pneumoniae ST512 K30BO, version 2.01: 208 reactions and 81 genes (part 1 of 2).
Reactions are grouped by the subsystem they have in other AGORA2 strains.

reaction | equation | compartment | EC | gene rule | PMID
2-Acyl-1-(1-alkenyl)-sn-glycero-3-phosphate hydrolase | 2-Acyl-1-(1-Alkenyl)-Sn-Glycero-3-Phosphate + Water <=> 1-Alkenyl-2-acylglycerol + 2 proton + hydrogenphosphate | cytoplasm | - | WP_002911505.1 | -
CDPcholine:1-alkenyl-2-acylglycerol cholinephosphotransferase | 1-Alkenyl-2-acylglycerol + CDPcholine <=> Choline plasmalogen + CMP + proton | cytoplasm | - | WP_004219377.1 | -
Acetyl-CoA:1-alkyl-sn-glycero-3-phosphate 2-O-acetyltransferase | 1-alkyl-sn-glycerol 3-phosphate(1-) + Acetyl-CoA + proton <=> 2-Acetyl-1-alkyl-sn-glycero-3-phosphate + Coenzyme A | cytoplasm | - | WP_050555213.1 or BN18_RS26490 or BN18_RS28015 or WP_032457737.1 | -
14-methyl-hexa-decanoyl-ACP[acyl-carrier-protein] transferase | 14-methyl-hexa-decanoyl-ACP + Coenzyme A <=> acyl carrier protein + fa12coa,Anteiso-C17:0 CoA Anteisoheptadecanoyl-CoA | cytoplasm | 2.3.1.180 | WP_002899289.1 or BN18_RS13650 or BN18_RS25165 | -
2-methylbutanoyl-CoA[acyl-carrier-protein] transferase | 2-methylbutanoyl-CoA(4-) + acyl carrier protein <=> 2-methylbutanoyl-ACP,2-methylbutyryl-ACP + Coenzyme A | cytoplasm | 2.3.1.180 | WP_002899289.1 or BN18_RS13650 or BN18_RS25165 | -
12-methyl-tetra-decanoyl-ACP[acyl-carrier-protein] transferase | 12-methyl-tetra-decanoyl-ACP + Coenzyme A <=> acyl carrier protein + fa4coa,Anteiso-C15:0 CoA Anteisopentadecanoyl-CoA | cytoplasm | 2.3.1.180 | WP_002899289.1 or BN18_RS13650 or BN18_RS25165 | -
2-methylpropionyl-CoA[acyl-carrier-protein] transferase | acyl carrier protein + isobutyryl-CoA(4-) <=> 2-methylpropionyl-ACP,isobutyryl-ACP + Coenzyme A | cytoplasm | 2.3.1.180 | BN18_RS13650 or WP_002899289.1 or BN18_RS25165 | -
14-methyl-pentadecanoyl-ACP[acyl-carrier-protein] transferase | 14-methyl-pentadecanoyl-ACP + Coenzyme A <=> acyl carrier protein + fa6coa,Iso-C16:0 CoA Isohexadecanoyl-CoA | cytoplasm | 2.3.1.180 | BN18_RS25165 or BN18_RS13650 or WP_002899289.1 | -
15-methyl-hexa-decanoyl-ACP[acyl-carrier-protein] transferase | 15-methyl-hexa-decanoyl-ACP + Coenzyme A <=> acyl carrier protein + fa11coa, Iso-C17:0 CoA Isoheptadecanoyl-CoA | cytoplasm | 2.3.1.180 | WP_002899289.1 or BN18_RS13650 or BN18_RS25165 | -
13-methyl-tetra-decanoyl-ACP[acyl-carrier-protein] transferase | 13-methyl-tetra-decanoyl-ACP + Coenzyme A <=> acyl carrier protein + fa3coa,Iso-C15:0 CoA Isopentadecanoyl-CoA | cytoplasm | 2.3.1.180 | BN18_RS25165 or WP_002899289.1 or BN18_RS13650 | -
12-methyl-tridecanoyl-ACP[acyl-carrier-protein] transferase | 12-methyl-tridecanoyl-ACP + Coenzyme A <=> acyl carrier protein + fa1coa,Iso-C14:0 CoA Isotetradecanoyl-CoA | cytoplasm | 2.3.1.180 | WP_002899289.1 or BN18_RS13650 or BN18_RS25165 | -
3-methylbutanoyl-CoA[acyl-carrier-protein] transferase | acyl carrier protein + Isovaleryl-CoA <=> 3-methylbutanoyl-ACP,isovaleryl-ACP + Coenzyme A | cytoplasm | 2.3.1.180 | BN18_RS25165 or BN18_RS13650 or WP_002899289.1 | -
hexadecanoyl-ACP[acyl-carrier-protein] transferase | Coenzyme A + Palmitoyl-ACP (n-C16:0ACP) <=> acyl carrier protein + Palmitoyl-CoA (n-C16:0CoA) | cytoplasm | 2.3.1.180 | WP_002899289.1 or BN18_RS13650 or BN18_RS25165 | -
stearyl-ACP[acyl-carrier-protein] transferase | Coenzyme A + Octadecanoyl-ACP (n-C18:0ACP) <=> acyl carrier protein + Stearoyl-CoA (n-C18:0CoA) | cytoplasm | 2.3.1.180 | BN18_RS13650 or WP_002899289.1 or BN18_RS25165 | -
tetradecanoyl-ACP[acyl-carrier-protein] transferase | Coenzyme A + Myristoyl-ACP (n-C14:0ACP) <=> acyl carrier protein + Tetradecanoyl-CoA (n-C14:0CoA) | cytoplasm | 2.3.1.180 | WP_002899289.1 or BN18_RS13650 or BN18_RS25165 | -
myristoyl-1-acylglycerol-3-phosphate O-acyltransferase | 1-tetradecanoyl-sn-glycerol 3-phosphate + Tetradecanoyl-CoA (n-C14:0CoA) => Coenzyme A + 1,2-ditetradecanoyl-sn-glycerol 3-phosphate | cytoplasm | 2.3.1.51 | WP_002916826.1 or BN18_RS23120 | -
CDP-diacylglycerol synthetase (n-C14:0) | CTP + proton + 1,2-ditetradecanoyl-sn-glycerol 3-phosphate => CDP-1,2-ditetradecanoylglycerol + Diphosphate | cytoplasm | 2.7.7.41 | BN18_RS19970 or WP_002889318.1 | -
CDP-Diacylglycerol pyrophostatase (n-C14:0) | CDP-1,2-ditetradecanoylglycerol + Water => CMP + 2 proton + 1,2-ditetradecanoyl-sn-glycerol 3-phosphate | cytoplasm | 3.6.1.26 | BN18_RS17145 | -
Phosphatidylglycerol synthase (n-C14:0) | CDP-1,2-ditetradecanoylglycerol + Glycerol 3-phosphate => CMP + proton + Phosphatidylglycerophosphate (ditetradecanoyl, n-C14:0) | cytoplasm | 2.7.8.5 | WP_002911537.1 or BN18_RS21985 | -
phosphatidylglycerol phosphate phosphatase (n-C14:0) | Water + Phosphatidylglycerophosphate (ditetradecanoyl, n-C14:0) => Phosphatidylglycerol (ditetradecanoyl, n-C14:0) + hydrogenphosphate | cytoplasm | 3.1.3.27 | WP_004191729.1 or BN18_RS00580 or BN18_RS07140 or WP_002901779.1 | -
myristoyl-cardiolipin synthase | 2 Phosphatidylglycerol (ditetradecanoyl, n-C14:0) <=> cardiolipin (tetratetradecanoyl, n-C14:0) + Glycerol | cytoplasm | 2.7.8.- | BN18_RS07725 or BN18_RS11935 | -
palmitoyl-cardiolipin synthase | 2 Phosphatidylglycerol (dihexadecanoyl, n-C16:0) <=> cardiolipin (tetrahexadecanoyl, n-C16:0) + Glycerol | cytoplasm | 2.7.8.- | BN18_RS11935 or BN18_RS07725 | -
stearoyl-cardiolipin synthase | 2 Phosphatidylglycerol (dioctadecanoyl, n-C18:0) <=> cardiolipin (tetraoctadecanoyl, n-C18:0) + Glycerol | cytoplasm | 2.7.8.- | BN18_RS11935 or BN18_RS07725 | -
anteisopentadecanoyl-cardiolipin synthase | 2 Phosphatidylglycerol (12-methyl-tetradecanoyl, anteiso-C15) <=> cardiolipin (12-methyl-tetradecanoyl, anteiso-C15) + Glycerol | cytoplasm | 2.7.8.- | BN18_RS07725 or BN18_RS11935 | -
anteisoheptadecanoyl-cardiolipin synthase | 2 Phosphatidylglycerol (14-methyl-hexadecanoyl, anteiso-C17) <=> cardiolipin (14-methyl-hexadecanoyl, anteiso-C17) + Glycerol | cytoplasm | 2.7.8.- | BN18_RS07725 or BN18_RS11935 | -
isotetradecanoyl-cardiolipin synthase | 2 Phosphatidylglycerol (12-methyltridecanoyl, iso-C14) <=> cardiolipin (12-methyl-tridecanoyl, iso-C14) + Glycerol | cytoplasm | 2.7.8.- | BN18_RS07725 or BN18_RS11935 | -
isopentadecanoyl-cardiolipin synthase | 2 Phosphatidylglycerol (13-methyltetradecanoyl, iso-C15) <=> cardiolipin (13-methyl-tetradecanoyl, iso-C15) + Glycerol | cytoplasm | 2.7.8.- | BN18_RS11935 or BN18_RS07725 | -
isohexadecanoyl-cardiolipin synthase | 2 Phosphatidylglycerol (14-methylpentadecanoyl, iso-C16) <=> cardiolipin (14-methyl-pentadecanoyl, iso-C16) + Glycerol | cytoplasm | 2.7.8.- | BN18_RS07725 or BN18_RS11935 | -
isoheptadecanoyl-cardiolipin synthase | 2 Phosphatidylglycerol (15-methyl-hexadecanoyl, iso-C17) <=> cardiolipin (15-methyl-hexadecanoyl, iso-C17) + Glycerol | cytoplasm | 2.7.8.- | BN18_RS11935 or BN18_RS07725 | -
Glycerol dehydratase | Glycerol => 3-Hydroxypropanal + Water | cytoplasm | 4.2.1.30 | WP_002917670.1 | -
Glycerol dehydrogenase | Glycerol + Nicotinamide adenine dinucleotide => glycerone + proton + Nicotinamide adenine dinucleotide - reduced | cytoplasm | 1.1.1.6 | WP_002917681.1 or BN18_RS09555 or BN18_RS28935 or BN18_RS22825 or BN18_RS22825 or WP_002917681.1 or BN18_RS09555 or BN18_RS28935 | -
dihydroxyacetone kinase | ATP + glycerone => ADP + Dihydroxyacetone phosphate + proton | cytoplasm | 2.7.1.29 | BN18_RS20145 | -
Alkaline Phosphatase | Dihydroxyacetone phosphate + Water => glycerone + hydrogenphosphate | cytoplasm | 3.1.3.1 | WP_004232385.1 or BN18_RS18520 or WP_002904854.1 or WP_002902516.1 or WP_002904861.1 or WP_002895889.1 | -
Glycerol-3-Phosphate Dehydrogenase (NAD) | Glycerol 3-phosphate + Nicotinamide adenine dinucleotide <=> Dihydroxyacetone phosphate + proton + Nicotinamide adenine dinucleotide - reduced | cytoplasm | 1.1.1.94 | BN18_RS24305 or BN18_RS24305 | -
Acyl-CoA:glycerone-phosphate O-acyltransferase | Acyl coenzyme A + Dihydroxyacetone phosphate <=> 1-acylglycerone 3-phosphate(2-) + Coenzyme A + proton | cytoplasm | - | WP_004146576.1 or BN18_RS12365 | -
Glycerol hydro-lyase | Glycerol <=> Water + (S)-lactaldehyde | cytoplasm | 4.2.1.30 | WP_002917670.1 | -
Glycerol Kinase | ATP + Glycerol => ADP + Glycerol 3-phosphate + proton | cytoplasm | 2.7.1.30 | BN18_RS17125 or WP_002922944.1 | -
glycerol-3-phosphate acyltransferase (C12:0) | Dodecanoyl-ACP (n-C12:0ACP) + Glycerol 3-phosphate => 1-acyl-sn-glycerol 3-phosphate(2-) + acyl carrier protein | cytoplasm | 2.3.1.15 | BN18_RS10830 or WP_002916866.1 or (BN18_RS26235 and BN18_RS22975) | -
1-tetradecanoyl-sn-glycerol 3-phosphate O-acyltransferase (n-C12:0) | 1-acyl-sn-glycerol 3-phosphate(2-) + Dodecanoyl-ACP (n-C12:0ACP) => acyl carrier protein + 1,2-didodecanoyl-sn-glycerol 3-phosphate | cytoplasm | 2.3.1.51 | BN18_RS23120 or WP_002916826.1 | -
CDP-diacylglycerol synthetase (n-C12:0) | CTP + proton + 1,2-didodecanoyl-sn-glycerol 3-phosphate => CDP-1,2-didodecanoylglycerol + Diphosphate | cytoplasm | 2.7.7.41 | WP_002889318.1 or BN18_RS19970 | -
CDP-Diacylglycerol pyrophostatase (n-C12:0) | CDP-1,2-didodecanoylglycerol + Water => CMP + 2 proton + 1,2-didodecanoyl-sn-glycerol 3-phosphate | cytoplasm | 3.6.1.26 | BN18_RS17145 | -
Phosphatidylglycerol synthase (n-C12:0) | CDP-1,2-didodecanoylglycerol + Glycerol 3-phosphate => CMP + proton + Phosphatidylglycerophosphate (didodecanoyl, n-C12:0) | cytoplasm | 2.7.8.5 | BN18_RS21985 or WP_002911537.1 | -
phosphatidylglycerol phosphate phosphatase (n-C14:0) | Water + Phosphatidylglycerophosphate (didodecanoyl, n-C12:0) => Phosphatidylglycerol (didodecanoyl, n-C12:0) + hydrogenphosphate | cytoplasm | 3.1.3.27 | WP_004191729.1 or BN18_RS00580 or WP_002901779.1 or BN18_RS07140 | -
Phosphatidylserine syntase (n-C12:0) | CDP-1,2-didodecanoylglycerol + L-serine => CMP + proton + phosphatidylserine (didodecanoyl, n-C12:0) | cytoplasm | 2.7.8.8 | BN18_RS00615 | -
Phosphatidylserine decarboxylase (n-C12:0) | proton + phosphatidylserine (didodecanoyl, n-C12:0) => Carbon dioxide + phosphatidylethanolamine (didodecanoyl, n-C12:0) | cytoplasm | 4.1.1.65 | BN18_RS06505 | -
Lysophospholipase L1 (2-acylglycerophosphotidate, n-C12:0) | 1-acyl-sn-glycerol 3-phosphate(2-) + Water => laurate + Glycerol 3-phosphate + proton | cytoplasm | 3.1.1.5 | BN18_RS08970 or WP_002883412.1 | -
glycerol-3-phosphate acyltransferase (C14:0) | Glycerol 3-phosphate + Myristoyl-ACP (n-C14:0ACP) => 1-tetradecanoyl-sn-glycerol 3-phosphate + acyl carrier protein | cytoplasm | 2.3.1.15 | WP_002916866.1 or BN18_RS10830 or (BN18_RS22975 and BN18_RS26235) | -
1-tetradecanoyl-sn-glycerol 3-phosphate O-acyltransferase (n-C14:0) | 1-tetradecanoyl-sn-glycerol 3-phosphate + Myristoyl-ACP (n-C14:0ACP) => acyl carrier protein + 1,2-ditetradecanoyl-sn-glycerol 3-phosphate | cytoplasm | 2.3.1.51 | BN18_RS23120 or WP_002916826.1 | -
Lysophospholipase L1 (2-acylglycerophosphotidate, n-C14:0) | 1-tetradecanoyl-sn-glycerol 3-phosphate + Water => Glycerol 3-phosphate + proton + tetradecanoate (n-C14:0) | cytoplasm | 3.1.1.5 | WP_002883412.1 or BN18_RS08970 | -
glycerol-3-phosphate acyltransferase (C14:1) | Glycerol 3-phosphate + cis-tetradec-7-enoyl-[acyl-carrier protein] (n-C14:1) => 1-tetradec-7-enoyl-sn-glycerol 3-phosphate + acyl carrier protein | cytoplasm | 2.3.1.15 | BN18_RS10830 or WP_002916866.1 or (BN18_RS22975 and BN18_RS26235) | -
1-tetradec-7-enoyl-sn-glycerol 3-phosphate O-acyltransferase (n-C14:1) | 1-tetradec-7-enoyl-sn-glycerol 3-phosphate + cis-tetradec-7-enoyl-[acyl-carrier protein] (n-C14:1) => acyl carrier protein + 1,2-ditetradec-7-enoyl-sn-glycerol 3-phosphate | cytoplasm | 2.3.1.51 | WP_002916826.1 or BN18_RS23120 | -
CDP-diacylglycerol synthetase (n-C14:1) | CTP + proton + 1,2-ditetradec-7-enoyl-sn-glycerol 3-phosphate => CDP-1,2-ditetradec-7-enoylglycerol + Diphosphate | cytoplasm | 2.7.7.41 | WP_002889318.1 or BN18_RS19970 | -
CDP-Diacylglycerol pyrophostatase (n-C14:1) | CDP-1,2-ditetradec-7-enoylglycerol + Water => CMP + 2 proton + 1,2-ditetradec-7-enoyl-sn-glycerol 3-phosphate | cytoplasm | 3.6.1.26 | BN18_RS17145 | -
Phosphatidylglycerol synthase (n-C14:1) | CDP-1,2-ditetradec-7-enoylglycerol + Glycerol 3-phosphate => CMP + proton + Phosphatidylglycerophosphate (ditetradec-7-enoyl, n-C14:1) | cytoplasm | 2.7.8.5 | BN18_RS21985 or WP_002911537.1 | -
phosphatidylglycerol phosphate phosphatase (n-C14:1) | Water + Phosphatidylglycerophosphate (ditetradec-7-enoyl, n-C14:1) => Phosphatidylglycerol (ditetradec-7-enoyl, n-C14:1) + hydrogenphosphate | cytoplasm | 3.1.3.27 | WP_004191729.1 or BN18_RS00580 or WP_002901779.1 or BN18_RS07140 | -
Phosphatidylserine syntase (n-C14:1) | CDP-1,2-ditetradec-7-enoylglycerol + L-serine => CMP + proton + phosphatidylserine (ditetradec-7-enoyl, n-C14:1) | cytoplasm | 2.7.8.8 | BN18_RS00615 | -
Phosphatidylserine decarboxylase (n-C14:1) | proton + phosphatidylserine (ditetradec-7-enoyl, n-C14:1) => Carbon dioxide + phosphatidylethanolamine (ditetradec-7-enoyl, n-C14:1) | cytoplasm | 4.1.1.65 | BN18_RS06505 | -
Lysophospholipase L1 (2-acylglycerophosphotidate, n-C14:1) | 1-tetradec-7-enoyl-sn-glycerol 3-phosphate + Water => Glycerol 3-phosphate + proton + tetradecenoate (n-C14:1) | cytoplasm | 3.1.1.5 | BN18_RS08970 or WP_002883412.1 | -
glycerol-3-phosphate acyltransferase (C16:0) | Glycerol 3-phosphate + Palmitoyl-ACP (n-C16:0ACP) => 1-hexadecanoyl-sn-glycerol 3-phosphate + acyl carrier protein | cytoplasm | 2.3.1.15 | WP_002916866.1 or BN18_RS10830 or (BN18_RS22975 and BN18_RS26235) | -
palmitoyl-1-acylglycerol-3-phosphate O-acyltransferase | 1-hexadecanoyl-sn-glycerol 3-phosphate + Palmitoyl-CoA (n-C16:0CoA) => Coenzyme A + 1,2-dihexadecanoyl-sn-glycerol 3-phosphate | cytoplasm | 2.3.1.51 | BN18_RS23120 or WP_002916826.1 | -
CDP-diacylglycerol synthetase (n-C16:0) | CTP + proton + 1,2-dihexadecanoyl-sn-glycerol 3-phosphate => CDP-1,2-dihexadecanoylglycerol + Diphosphate | cytoplasm | 2.7.7.41 | BN18_RS19970 or WP_002889318.1 | -
CDP-Diacylglycerol pyrophostatase (n-C16:0) | CDP-1,2-dihexadecanoylglycerol + Water => CMP + 2 proton + 1,2-dihexadecanoyl-sn-glycerol 3-phosphate | cytoplasm | 3.6.1.26 | BN18_RS17145 | -
Phosphatidylglycerol synthase (n-C16:0) | CDP-1,2-dihexadecanoylglycerol + Glycerol 3-phosphate => CMP + proton + Phosphatidylglycerophosphate (dihexadecanoyl, n-C16:0) | cytoplasm | 2.7.8.5 | BN18_RS21985 or WP_002911537.1 | -
phosphatidylglycerol phosphate phosphatase (n-C16:0) | Water + Phosphatidylglycerophosphate (dihexadecanoyl, n-C16:0) => Phosphatidylglycerol (dihexadecanoyl, n-C16:0) + hydrogenphosphate | cytoplasm | 3.1.3.27 | BN18_RS00580 or WP_004191729.1 or BN18_RS07140 or WP_002901779.1 | -
Phosphatidylserine syntase (n-C16:0) | CDP-1,2-dihexadecanoylglycerol + L-serine => CMP + proton + phosphatidylserine (dihexadecanoyl, n-C16:0) | cytoplasm | 2.7.8.8 | BN18_RS00615 | -
Phosphatidylserine decarboxylase (n-C16:0) | proton + phosphatidylserine (dihexadecanoyl, n-C16:0) => Carbon dioxide + phosphatidylethanolamine (dihexadecanoyl, n-C16:0) | cytoplasm | 4.1.1.65 | BN18_RS06505 | -
1-hexadecanoyl-sn-glycerol 3-phosphate O-acyltransferase (n-C16:0) | 1-hexadecanoyl-sn-glycerol 3-phosphate + Palmitoyl-ACP (n-C16:0ACP) => acyl carrier protein + 1,2-dihexadecanoyl-sn-glycerol 3-phosphate | cytoplasm | 2.3.1.51 | WP_002916826.1 or BN18_RS23120 | -
Lysophospholipase L1 (2-acylglycerophosphotidate, n-C16:0) | 1-hexadecanoyl-sn-glycerol 3-phosphate + Water => Glycerol 3-phosphate + proton + Hexadecanoate (n-C16:0) | cytoplasm | 3.1.1.5 | BN18_RS08970 or WP_002883412.1 | -
glycerol-3-phosphate acyltransferase (C16:1) | Glycerol 3-phosphate + cis-hexadec-9-enoyl-[acyl-carrier protein] (n-C16:1) => 1-hexadec-9-enoyl-sn-glycerol 3-phosphate + acyl carrier protein | cytoplasm | 2.3.1.15 | WP_002916866.1 or BN18_RS10830 or (BN18_RS22975 and BN18_RS26235) | -
1-hexadec-7-enoyl-sn-glycerol 3-phosphate O-acyltransferase (n-C16:1) | 1-hexadec-9-enoyl-sn-glycerol 3-phosphate + cis-hexadec-9-enoyl-[acyl-carrier protein] (n-C16:1) => acyl carrier protein + 1,2-dihexadec-9-enoyl-sn-glycerol 3-phosphate | cytoplasm | 2.3.1.51 | BN18_RS23120 or WP_002916826.1 | -
CDP-diacylglycerol synthetase (n-C16:1) | CTP + proton + 1,2-dihexadec-9-enoyl-sn-glycerol 3-phosphate => CDP-1,2-dihexadec-9-enoylglycerol + Diphosphate | cytoplasm | 2.7.7.41 | BN18_RS19970 or WP_002889318.1 | -
CDP-Diacylglycerol pyrophostatase (n-C16:1) | CDP-1,2-dihexadec-9-enoylglycerol + Water => CMP + 2 proton + 1,2-dihexadec-9-enoyl-sn-glycerol 3-phosphate | cytoplasm | 3.6.1.26 | BN18_RS17145 | -
Phosphatidylglycerol synthase (n-C16:1) | CDP-1,2-dihexadec-9-enoylglycerol + Glycerol 3-phosphate => CMP + proton + Phosphatidylglycerophosphate (dihexadec-9-enoyl, n-C16:1) | cytoplasm | 2.7.8.5 | BN18_RS21985 or WP_002911537.1 | -
phosphatidylglycerol phosphate phosphatase (n-C16:1) | Water + Phosphatidylglycerophosphate (dihexadec-9-enoyl, n-C16:1) => Phosphatidylglycerol (dihexadec-9-enoyl, n-C16:1) + hydrogenphosphate | cytoplasm | 3.1.3.27 | BN18_RS00580 or WP_004191729.1 or WP_002901779.1 or BN18_RS07140 | -
Phosphatidylserine syntase (n-C16:1) | CDP-1,2-dihexadec-9-enoylglycerol + L-serine => CMP + proton + phosphatidylserine (dihexadec-9-enoyl, n-C16:1) | cytoplasm | 2.7.8.8 | BN18_RS00615 | -
Phosphatidylserine decarboxylase (n-C16:1) | proton + phosphatidylserine (dihexadec-9-enoyl, n-C16:1) => Carbon dioxide + phosphatidylethanolamine (dihexadec-9enoyl, n-C16:1) | cytoplasm | 4.1.1.65 | BN18_RS06505 | -
Lysophospholipase L1 (2-acylglycerophosphotidate, n-C16:1) | 1-hexadec-9-enoyl-sn-glycerol 3-phosphate + Water => Glycerol 3-phosphate + proton + Hexadecenoate (n-C16:1) | cytoplasm | 3.1.1.5 | WP_002883412.1 or BN18_RS08970 | -
glycerol-3-phosphate acyltransferase (C18:0) | Glycerol 3-phosphate + Octadecanoyl-ACP (n-C18:0ACP) => 1-octadecanoyl-sn-glycerol 3-phosphate + acyl carrier protein | cytoplasm | 2.3.1.15 | WP_002916866.1 or BN18_RS10830 or (BN18_RS22975 and BN18_RS26235) | -
stearoyl-1-acylglycerol-3-phosphate O-acyltransferase | 1-octadecanoyl-sn-glycerol 3-phosphate + Stearoyl-CoA (n-C18:0CoA) => Coenzyme A + 1,2-dioctadecanoyl-sn-glycerol 3-phosphate | cytoplasm | 2.3.1.51 | WP_002916826.1 or BN18_RS23120 | -
CDP-diacylglycerol synthetase (n-C18:0) | CTP + proton + 1,2-dioctadecanoyl-sn-glycerol 3-phosphate => CDP-1,2-dioctadecanoylglycerol + Diphosphate | cytoplasm | 2.7.7.41 | BN18_RS19970 or WP_002889318.1 | -
CDP-Diacylglycerol pyrophostatase (n-C18:0) | CDP-1,2-dioctadecanoylglycerol + Water => CMP + 2 proton + 1,2-dioctadecanoyl-sn-glycerol 3-phosphate | cytoplasm | 3.6.1.26 | BN18_RS17145 | -
Phosphatidylglycerol synthase (n-C18:0) | CDP-1,2-dioctadecanoylglycerol + Glycerol 3-phosphate => CMP + proton + Phosphatidylglycerophosphate (dioctadecanoyl, n-C18:0) | cytoplasm | 2.7.8.5 | WP_002911537.1 or BN18_RS21985 | -
phosphatidylglycerol phosphate phosphatase (n-C18:0) | Water + Phosphatidylglycerophosphate (dioctadecanoyl, n-C18:0) => Phosphatidylglycerol (dioctadecanoyl, n-C18:0) + hydrogenphosphate | cytoplasm | 3.1.3.27 | WP_004191729.1 or BN18_RS00580 or WP_002901779.1 or BN18_RS07140 | -
Phosphatidylserine syntase (n-C18:0) | CDP-1,2-dioctadecanoylglycerol + L-serine => CMP + proton + phosphatidylserine (dioctadecanoyl, n-C18:0) | cytoplasm | 2.7.8.8 | BN18_RS00615 | -
Phosphatidylserine decarboxylase (n-C18:0) | proton + phosphatidylserine (dioctadecanoyl, n-C18:0) => Carbon dioxide + phosphatidylethanolamine (dioctadecanoyl, n-C18:0) | cytoplasm | 4.1.1.65 | BN18_RS06505 | -
1-octadecanoyl-sn-glycerol 3-phosphate O-acyltransferase (n-C18:0) | 1-octadecanoyl-sn-glycerol 3-phosphate + Octadecanoyl-ACP (n-C18:0ACP) => acyl carrier protein + 1,2-dioctadecanoyl-sn-glycerol 3-phosphate | cytoplasm | 2.3.1.51 | BN18_RS23120 or WP_002916826.1 | -
Lysophospholipase L1 (2-acylglycerophosphotidate, n-C18:0) | 1-octadecanoyl-sn-glycerol 3-phosphate + Water => Glycerol 3-phosphate + proton + octadecanoate (n-C18:0) | cytoplasm | 3.1.1.5 | BN18_RS08970 or WP_002883412.1 | -
glycerol-3-phosphate acyltransferase (C18:1) | Glycerol 3-phosphate + cis-octadec-11-enoyl-[acyl-carrier protein] (n-C18:1) => 1-octadec-11-enoyl-sn-glycerol 3-phosphate + acyl carrier protein | cytoplasm | 2.3.1.15 | BN18_RS10830 or WP_002916866.1 or (BN18_RS22975 and BN18_RS26235) | -
1-octadec-7-enoyl-sn-glycerol 3-phosphate O-acyltransferase (n-C18:1) | 1-octadec-11-enoyl-sn-glycerol 3-phosphate + cis-octadec-11-enoyl-[acyl-carrier protein] (n-C18:1) => acyl carrier protein + 1,2-dioctadec-11-enoyl-sn-glycerol 3-phosphate | cytoplasm | 2.3.1.51 | WP_002916826.1 or BN18_RS23120 | -
CDP-diacylglycerol synthetase (n-C18:1) | CTP + proton + 1,2-dioctadec-11-enoyl-sn-glycerol 3-phosphate => CDP-1,2-dioctadec-11-enoylglycerol + Diphosphate | cytoplasm | 2.7.7.41 | BN18_RS19970 or WP_002889318.1 | -
CDP-Diacylglycerol pyrophostatase (n-C18:1) | CDP-1,2-dioctadec-11-enoylglycerol + Water => CMP + 2 proton + 1,2-dioctadec-11-enoyl-sn-glycerol 3-phosphate | cytoplasm | 3.6.1.26 | BN18_RS17145 | -
Phosphatidylglycerol synthase (n-C18:1) | CDP-1,2-dioctadec-11-enoylglycerol + Glycerol 3-phosphate => CMP + proton + Phosphatidylglycerophosphate (dioctadec-11-enoyl, n-C18:1) | cytoplasm | 2.7.8.5 | WP_002911537.1 or BN18_RS21985 | -
phosphatidylglycerol phosphate phosphatase (n-C18:1) | Water + Phosphatidylglycerophosphate (dioctadec-11-enoyl, n-C18:1) => Phosphatidylglycerol (dioctadec-11-enoyl, n-C18:1) + hydrogenphosphate | cytoplasm | 3.1.3.27 | WP_004191729.1 or BN18_RS00580 or WP_002901779.1 or BN18_RS07140 | -
Phosphatidylserine syntase (n-C18:1) | CDP-1,2-dioctadec-11-enoylglycerol + L-serine => CMP + proton + phosphatidylserine (dioctadec-11-enoyl, n-C18:1) | cytoplasm | 2.7.8.8 | BN18_RS00615 | -
Phosphatidylserine decarboxylase (n-C18:1) | proton + phosphatidylserine (dioctadec-11-enoyl, n-C18:1) => Carbon dioxide + phosphatidylethanolamine (dioctadec-11-enoyl, n-C18:1) | cytoplasm | 4.1.1.65 | BN18_RS06505 | -
Lysophospholipase L1 (2-acylglycerophosphotidate, n-C18:1) | 1-octadec-11-enoyl-sn-glycerol 3-phosphate + Water => Glycerol 3-phosphate + proton + octadecenoate (n-C18:1) | cytoplasm | 3.1.1.5 | WP_002883412.1 or BN18_RS08970 | -
anteisopentadecanoyl-glycerol-3-phosphate O-acyltransferase | fa4coa,Anteiso-C15:0 CoA Anteisopentadecanoyl-CoA + Glycerol 3-phosphate + proton => 1-anteisopentadecanoyl-sn-glycerol 3-phosphate (12-methyl-tetradecanoyl, anteiso-C15) + Coenzyme A | cytoplasm | 2.3.1.15 | BN18_RS10830 or WP_002916866.1 or (BN18_RS22975 and BN18_RS26235) | -
anteisopentadecanoyl-1-acylglycerol-3-phosphate O-acyltransferase | 1-anteisopentadecanoyl-sn-glycerol 3-phosphate (12-methyl-tetradecanoyl, anteiso-C15) + fa4coa,Anteiso-C15:0 CoA Anteisopentadecanoyl-CoA => Coenzyme A + proton + 1,2-dianteisopentadecanoyl-sn-glycerol 3-phosphate (12-methyl-tetradecanoyl, anteiso-C15) | cytoplasm | 2.3.1.51 | BN18_RS23120 or WP_002916826.1 | -
anteisopentadecanoyl-phosphatidate cytidylyltransferase | CTP + proton + 1,2-dianteisopentadecanoyl-sn-glycerol 3-phosphate (12-methyl-tetradecanoyl, anteiso-C15) => CDP-1,2-dianteisopentadecanoylglycerol (12-methyl-tetradecanoyl, anteiso-C15) + Diphosphate | cytoplasm | 2.7.7.41 | WP_002889318.1 or BN18_RS19970 | -
anteisopentadecanoyl-CDPdiacylglycerolsn-glycerol-3-phosphate 3-phosphatidyltransferase | CDP-1,2-dianteisopentadecanoylglycerol (12-methyl-tetradecanoyl, anteiso-C15) + Glycerol 3-phosphate => CMP + proton + Phosphatidylglycerophosphate (12-methyl-tetradecanoyl, anteiso-C15) | cytoplasm | 2.7.8.5 | BN18_RS21985 or WP_002911537.1 | -
anteisopentadecanoyl-Phosphatidylglycerophosphate phosphohydrolase | Water + Phosphatidylglycerophosphate (12-methyl-tetradecanoyl, anteiso-C15) => Phosphatidylglycerol (12-methyl-tetradecanoyl, anteiso-C15) + hydrogenphosphate | cytoplasm | 3.1.3.27 | BN18_RS00580 or WP_004191729.1 or BN18_RS07140 or WP_002901779.1 | -
anteisopentadecanoyl-CDPdiacylglycerol-serine O-phosphatidyltransferase | CDP-1,2-dianteisopentadecanoylglycerol (12-methyl-tetradecanoyl, anteiso-C15) + L-serine => CMP + proton + Phosphatidylserine (12-methyl-tetradecanoyl, anteiso-C15) | cytoplasm | 2.7.8.8 | BN18_RS00615 | -
anteisopentadecanoyl-phosphatidylserine decarboxylase | proton + Phosphatidylserine (12-methyl-tetradecanoyl, anteiso-C15) => Carbon dioxide + Phosphatidylethanolamine (12-methyl-tetradecanoyl, anteiso-C15) | cytoplasm | 4.1.1.65 | BN18_RS06505 | -
anteisoheptadecanoyl-glycerol-3-phosphate O-acyltransferase | fa12coa,Anteiso-C17:0 CoA Anteisoheptadecanoyl-CoA + Glycerol 3-phosphate => 1-anteisoheptadecanoyl-sn-glycerol 3-phosphate (14-methyl-hexadecanoyl, anteiso-C17) + Coenzyme A | cytoplasm | 2.3.1.15 | WP_002916866.1 or BN18_RS10830 or (BN18_RS26235 and BN18_RS22975) | -
anteisoheptadecanoyl-1-acylglycerol-3-phosphate O-acyltransferase | 1-anteisoheptadecanoyl-sn-glycerol 3-phosphate (14-methyl-hexadecanoyl, anteiso-C17) + fa12coa,Anteiso-C17:0 CoA Anteisoheptadecanoyl-CoA => Coenzyme A + 1,2-dianteisoheptadecanoyl-sn-glycerol 3-phosphate (14-methyl-hexadecanoyl, anteiso-C17) | cytoplasm | 2.3.1.51 | BN18_RS23120 or WP_002916826.1 | -
anteisoheptadecanoyl-phosphatidate cytidylyltransferase | CTP + proton + 1,2-dianteisoheptadecanoyl-sn-glycerol 3-phosphate (14-methyl-hexadecanoyl, anteiso-C17) => CDP-1,2-dianteisoheptadecanoylglycerol (14-methyl-hexadecanoyl, anteiso-C17) + Diphosphate | cytoplasm | 2.7.7.41 | BN18_RS19970 or WP_002889318.1 | -
anteisoheptadecanoyl-CDPdiacylglycerolsn-glycerol-3-phosphate 3-phosphatidyltransferase | CDP-1,2-dianteisoheptadecanoylglycerol (14-methyl-hexadecanoyl, anteiso-C17) + Glycerol 3-phosphate => CMP + proton + Phosphatidylglycerophosphate (14-methyl-hexadecanoyl, anteiso-C17) | cytoplasm | 2.7.8.5 | WP_002911537.1 or BN18_RS21985 | -

Subsystem: Glycerophospholipid metabolism